The Consensus Genome-Scale Metabolic Model of Yeast (hongzhonglu/digital_cell_course): Glycerolipid metabolism (part 2 of 2)
Organism: Saccharomyces cerevisiae S288C
181 reactions and 16 genes.

89. PC (1-18:0, 2-16:1) diacylglycerol (1-16:1, 2-18:1) acyltransferase, ER membrane (r_2990), EC 2.3.1.158
   diglyceride (1-16:1, 2-18:1) + phosphatidylcholine (1-18:0, 2-16:1) <=> triglyceride (1-16:1, 2-18:1, 3-16:1) + 1-acylglycerophosphocholine (18:0)  (endoplasmic reticulum membrane)
   Genes: LRO1
   Evidence: PMID 22345606

90. PE (1-16:0, 2-16:1) diacylglycerol (1-16:1, 2-18:1) acyltransferase, ER membrane (r_2924), EC 2.3.1.158
   diglyceride (1-16:1, 2-18:1) + phosphatidylethanolamine (1-16:0, 2-16:1) <=> triglyceride (1-16:1, 2-18:1, 3-16:1) + 1-acylglycerophosphoethanolamine (16:0)  (endoplasmic reticulum membrane)
   Genes: LRO1
   Evidence: PMID 22345606

91. PE (1-16:1, 2-16:1) diacylglycerol (1-16:1, 2-18:1) acyltransferase, ER membrane (r_2925), EC 2.3.1.158
   diglyceride (1-16:1, 2-18:1) + phosphatidylethanolamine (1-16:1, 2-16:1) <=> triglyceride (1-16:1, 2-18:1, 3-16:1) + 1-acylglycerophosphoethanolamine (16:1)  (endoplasmic reticulum membrane)
   Genes: LRO1
   Evidence: PMID 22345606

92. PE (1-18:0, 2-16:1) diacylglycerol (1-16:1, 2-18:1) acyltransferase, ER membrane (r_2926), EC 2.3.1.158
   diglyceride (1-16:1, 2-18:1) + phosphatidylethanolamine (1-18:0, 2-16:1) <=> triglyceride (1-16:1, 2-18:1, 3-16:1) + 1-acylglycerophosphoethanolamine (18:0)  (endoplasmic reticulum membrane)
   Genes: LRO1
   Evidence: PMID 22345606

93. PE (1-18:1, 2-16:1) diacylglycerol (1-16:1, 2-18:1) acyltransferase, ER membrane (r_2927), EC 2.3.1.158
   diglyceride (1-16:1, 2-18:1) + phosphatidylethanolamine (1-18:1, 2-16:1) <=> triglyceride (1-16:1, 2-18:1, 3-16:1) + 1-acylglycerophosphoethanolamine (18:1)  (endoplasmic reticulum membrane)
   Genes: LRO1
   Evidence: PMID 22345606

94. PC (1-16:0, 2-16:1) diacylglycerol (1-16:1, 2-18:1) acyltransferase, ER membrane (r_2988), EC 2.3.1.158
   diglyceride (1-16:1, 2-18:1) + phosphatidylcholine (1-16:0, 2-16:1) <=> triglyceride (1-16:1, 2-18:1, 3-16:1) + 1-acylglycerophosphocholine (16:0)  (endoplasmic reticulum membrane)
   Genes: LRO1
   Evidence: PMID 22345606

95. PC (1-16:1, 2-16:1) diacylglycerol (1-16:1, 2-18:1) acyltransferase, ER membrane (r_2989), EC 2.3.1.158
   diglyceride (1-16:1, 2-18:1) + phosphatidylcholine (1-16:1, 2-16:1) <=> triglyceride (1-16:1, 2-18:1, 3-16:1) + 1-acylglycerophosphocholine (16:1)  (endoplasmic reticulum membrane)
   Genes: LRO1
   Evidence: PMID 22345606

96. PC (1-18:1, 2-16:1) diacylglycerol (1-16:1, 2-18:1) acyltransferase, ER membrane (r_2991), EC 2.3.1.158
   diglyceride (1-16:1, 2-18:1) + phosphatidylcholine (1-18:1, 2-16:1) <=> triglyceride (1-16:1, 2-18:1, 3-16:1) + 1-acylglycerophosphocholine (18:1)  (endoplasmic reticulum membrane)
   Genes: LRO1
   Evidence: PMID 22345606

97. PC (1-18:1, 2-18:1) diacylglycerol (1-16:1, 2-18:1) acyltransferase, ER membrane (r_2995), EC 2.3.1.158
   diglyceride (1-16:1, 2-18:1) + phosphatidylcholine (1-18:1, 2-18:1) <=> triglyceride (1-16:1, 2-18:1, 3-18:1) + 1-acylglycerophosphocholine (18:1)  (endoplasmic reticulum membrane)
   Genes: LRO1
   Evidence: PMID 22345606

98. PE (1-16:0, 2-18:1) diacylglycerol (1-16:1, 2-18:1) acyltransferase, ER membrane (r_2928), EC 2.3.1.158
   diglyceride (1-16:1, 2-18:1) + phosphatidylethanolamine (1-16:0, 2-18:1) <=> triglyceride (1-16:1, 2-18:1, 3-18:1) + 1-acylglycerophosphoethanolamine (16:0)  (endoplasmic reticulum membrane)
   Genes: LRO1
   Evidence: PMID 22345606

99. PE (1-16:1, 2-18:1) diacylglycerol (1-16:1, 2-18:1) acyltransferase, ER membrane (r_2929), EC 2.3.1.158
   diglyceride (1-16:1, 2-18:1) + phosphatidylethanolamine (1-16:1, 2-18:1) <=> triglyceride (1-16:1, 2-18:1, 3-18:1) + 1-acylglycerophosphoethanolamine (16:1)  (endoplasmic reticulum membrane)
   Genes: LRO1
   Evidence: PMID 22345606

100. PE (1-18:0, 2-18:1) diacylglycerol (1-16:1, 2-18:1) acyltransferase, ER membrane (r_2930), EC 2.3.1.158
   diglyceride (1-16:1, 2-18:1) + phosphatidylethanolamine (1-18:0, 2-18:1) <=> triglyceride (1-16:1, 2-18:1, 3-18:1) + 1-acylglycerophosphoethanolamine (18:0)  (endoplasmic reticulum membrane)
   Genes: LRO1
   Evidence: PMID 22345606

101. PE (1-18:1, 2-18:1) diacylglycerol (1-16:1, 2-18:1) acyltransferase, ER membrane (r_2931), EC 2.3.1.158
   diglyceride (1-16:1, 2-18:1) + phosphatidylethanolamine (1-18:1, 2-18:1) <=> triglyceride (1-16:1, 2-18:1, 3-18:1) + 1-acylglycerophosphoethanolamine (18:1)  (endoplasmic reticulum membrane)
   Genes: LRO1
   Evidence: PMID 22345606

102. PC (1-16:0, 2-18:1) diacylglycerol (1-16:1, 2-18:1) acyltransferase, ER membrane (r_2992), EC 2.3.1.158
   diglyceride (1-16:1, 2-18:1) + phosphatidylcholine (1-16:0, 2-18:1) <=> triglyceride (1-16:1, 2-18:1, 3-18:1) + 1-acylglycerophosphocholine (16:0)  (endoplasmic reticulum membrane)
   Genes: LRO1
   Evidence: PMID 22345606

103. PC (1-16:1, 2-18:1) diacylglycerol (1-16:1, 2-18:1) acyltransferase, ER membrane (r_2993), EC 2.3.1.158
   diglyceride (1-16:1, 2-18:1) + phosphatidylcholine (1-16:1, 2-18:1) <=> triglyceride (1-16:1, 2-18:1, 3-18:1) + 1-acylglycerophosphocholine (16:1)  (endoplasmic reticulum membrane)
   Genes: LRO1
   Evidence: PMID 22345606

104. PC (1-18:0, 2-18:1) diacylglycerol (1-16:1, 2-18:1) acyltransferase, ER membrane (r_2994), EC 2.3.1.158
   diglyceride (1-16:1, 2-18:1) + phosphatidylcholine (1-18:0, 2-18:1) <=> triglyceride (1-16:1, 2-18:1, 3-18:1) + 1-acylglycerophosphocholine (18:0)  (endoplasmic reticulum membrane)
   Genes: LRO1
   Evidence: PMID 22345606

105. PC (1-18:0, 2-16:1) diacylglycerol (1-18:0, 2-18:1) acyltransferase, ER membrane (r_2998), EC 2.3.1.158
   diglyceride (1-18:0, 2-18:1) + phosphatidylcholine (1-18:0, 2-16:1) <=> triglyceride (1-18:0, 2-18:1, 3-16:1) + 1-acylglycerophosphocholine (18:0)  (endoplasmic reticulum membrane)
   Genes: LRO1
   Evidence: PMID 22345606

106. PE (1-16:0, 2-16:1) diacylglycerol (1-18:0, 2-18:1) acyltransferase, ER membrane (r_2932), EC 2.3.1.158
   diglyceride (1-18:0, 2-18:1) + phosphatidylethanolamine (1-16:0, 2-16:1) <=> triglyceride (1-18:0, 2-18:1, 3-16:1) + 1-acylglycerophosphoethanolamine (16:0)  (endoplasmic reticulum membrane)
   Genes: LRO1
   Evidence: PMID 22345606

107. PE (1-16:1, 2-16:1) diacylglycerol (1-18:0, 2-18:1) acyltransferase, ER membrane (r_2933), EC 2.3.1.158
   diglyceride (1-18:0, 2-18:1) + phosphatidylethanolamine (1-16:1, 2-16:1) <=> triglyceride (1-18:0, 2-18:1, 3-16:1) + 1-acylglycerophosphoethanolamine (16:1)  (endoplasmic reticulum membrane)
   Genes: LRO1
   Evidence: PMID 22345606

108. PE (1-18:0, 2-16:1) diacylglycerol (1-18:0, 2-18:1) acyltransferase, ER membrane (r_2934), EC 2.3.1.158
   diglyceride (1-18:0, 2-18:1) + phosphatidylethanolamine (1-18:0, 2-16:1) <=> triglyceride (1-18:0, 2-18:1, 3-16:1) + 1-acylglycerophosphoethanolamine (18:0)  (endoplasmic reticulum membrane)
   Genes: LRO1
   Evidence: PMID 22345606

109. PE (1-18:1, 2-16:1) diacylglycerol (1-18:0, 2-18:1) acyltransferase, ER membrane (r_2935), EC 2.3.1.158
   diglyceride (1-18:0, 2-18:1) + phosphatidylethanolamine (1-18:1, 2-16:1) <=> triglyceride (1-18:0, 2-18:1, 3-16:1) + 1-acylglycerophosphoethanolamine (18:1)  (endoplasmic reticulum membrane)
   Genes: LRO1
   Evidence: PMID 22345606

110. PC (1-16:0, 2-16:1) diacylglycerol (1-18:0, 2-18:1) acyltransferase, ER membrane (r_2996), EC 2.3.1.158
   diglyceride (1-18:0, 2-18:1) + phosphatidylcholine (1-16:0, 2-16:1) <=> triglyceride (1-18:0, 2-18:1, 3-16:1) + 1-acylglycerophosphocholine (16:0)  (endoplasmic reticulum membrane)
   Genes: LRO1
   Evidence: PMID 22345606

111. PC (1-16:1, 2-16:1) diacylglycerol (1-18:0, 2-18:1) acyltransferase, ER membrane (r_2997), EC 2.3.1.158
   diglyceride (1-18:0, 2-18:1) + phosphatidylcholine (1-16:1, 2-16:1) <=> triglyceride (1-18:0, 2-18:1, 3-16:1) + 1-acylglycerophosphocholine (16:1)  (endoplasmic reticulum membrane)
   Genes: LRO1
   Evidence: PMID 22345606

112. PC (1-18:1, 2-16:1) diacylglycerol (1-18:0, 2-18:1) acyltransferase, ER membrane (r_2999), EC 2.3.1.158
   diglyceride (1-18:0, 2-18:1) + phosphatidylcholine (1-18:1, 2-16:1) <=> triglyceride (1-18:0, 2-18:1, 3-16:1) + 1-acylglycerophosphocholine (18:1)  (endoplasmic reticulum membrane)
   Genes: LRO1
   Evidence: PMID 22345606

113. PC (1-18:1, 2-18:1) diacylglycerol (1-18:0, 2-18:1) acyltransferase, ER membrane (r_3003), EC 2.3.1.158
   diglyceride (1-18:0, 2-18:1) + phosphatidylcholine (1-18:1, 2-18:1) <=> triglyceride (1-18:0, 2-18:1, 3-18:1) + 1-acylglycerophosphocholine (18:1)  (endoplasmic reticulum membrane)
   Genes: LRO1
   Evidence: PMID 22345606

114. PE (1-16:0, 2-18:1) diacylglycerol (1-18:0, 2-18:1) acyltransferase, ER membrane (r_2936), EC 2.3.1.158
   diglyceride (1-18:0, 2-18:1) + phosphatidylethanolamine (1-16:0, 2-18:1) <=> triglyceride (1-18:0, 2-18:1, 3-18:1) + 1-acylglycerophosphoethanolamine (16:0)  (endoplasmic reticulum membrane)
   Genes: LRO1
   Evidence: PMID 22345606

115. PE (1-16:1, 2-18:1) diacylglycerol (1-18:0, 2-18:1) acyltransferase, ER membrane (r_2937), EC 2.3.1.158
   diglyceride (1-18:0, 2-18:1) + phosphatidylethanolamine (1-16:1, 2-18:1) <=> triglyceride (1-18:0, 2-18:1, 3-18:1) + 1-acylglycerophosphoethanolamine (16:1)  (endoplasmic reticulum membrane)
   Genes: LRO1
   Evidence: PMID 22345606

116. PE (1-18:0, 2-18:1) diacylglycerol (1-18:0, 2-18:1) acyltransferase, ER membrane (r_2938), EC 2.3.1.158
   diglyceride (1-18:0, 2-18:1) + phosphatidylethanolamine (1-18:0, 2-18:1) <=> triglyceride (1-18:0, 2-18:1, 3-18:1) + 1-acylglycerophosphoethanolamine (18:0)  (endoplasmic reticulum membrane)
   Genes: LRO1
   Evidence: PMID 22345606

117. PE (1-18:1, 2-18:1) diacylglycerol (1-18:0, 2-18:1) acyltransferase, ER membrane (r_2939), EC 2.3.1.158
   diglyceride (1-18:0, 2-18:1) + phosphatidylethanolamine (1-18:1, 2-18:1) <=> triglyceride (1-18:0, 2-18:1, 3-18:1) + 1-acylglycerophosphoethanolamine (18:1)  (endoplasmic reticulum membrane)
   Genes: LRO1
   Evidence: PMID 22345606

118. PC (1-16:0, 2-18:1) diacylglycerol (1-18:0, 2-18:1) acyltransferase, ER membrane (r_3000), EC 2.3.1.158
   diglyceride (1-18:0, 2-18:1) + phosphatidylcholine (1-16:0, 2-18:1) <=> triglyceride (1-18:0, 2-18:1, 3-18:1) + 1-acylglycerophosphocholine (16:0)  (endoplasmic reticulum membrane)
   Genes: LRO1
   Evidence: PMID 22345606

119. PC (1-16:1, 2-18:1) diacylglycerol (1-18:0, 2-18:1) acyltransferase, ER membrane (r_3001), EC 2.3.1.158
   diglyceride (1-18:0, 2-18:1) + phosphatidylcholine (1-16:1, 2-18:1) <=> triglyceride (1-18:0, 2-18:1, 3-18:1) + 1-acylglycerophosphocholine (16:1)  (endoplasmic reticulum membrane)
   Genes: LRO1
   Evidence: PMID 22345606

120. PC (1-18:0, 2-18:1) diacylglycerol (1-18:0, 2-18:1) acyltransferase, ER membrane (r_3002), EC 2.3.1.158
   diglyceride (1-18:0, 2-18:1) + phosphatidylcholine (1-18:0, 2-18:1) <=> triglyceride (1-18:0, 2-18:1, 3-18:1) + 1-acylglycerophosphocholine (18:0)  (endoplasmic reticulum membrane)
   Genes: LRO1
   Evidence: PMID 22345606

121. PC (1-18:0, 2-16:1) diacylglycerol (1-18:1, 2-18:1) acyltransferase, ER membrane (r_3006), EC 2.3.1.158
   diglyceride (1-18:1, 2-18:1) + phosphatidylcholine (1-18:0, 2-16:1) <=> triglyceride (1-18:1, 2-18:1, 3-16:1) + 1-acylglycerophosphocholine (18:0)  (endoplasmic reticulum membrane)
   Genes: LRO1
   Evidence: PMID 22345606

122. PE (1-16:0, 2-16:1) diacylglycerol (1-18:1, 2-18:1) acyltransferase, ER membrane (r_2940), EC 2.3.1.158
   diglyceride (1-18:1, 2-18:1) + phosphatidylethanolamine (1-16:0, 2-16:1) <=> triglyceride (1-18:1, 2-18:1, 3-16:1) + 1-acylglycerophosphoethanolamine (16:0)  (endoplasmic reticulum membrane)
   Genes: LRO1
   Evidence: PMID 22345606

123. PE (1-16:1, 2-16:1) diacylglycerol (1-18:1, 2-18:1) acyltransferase, ER membrane (r_2941), EC 2.3.1.158
   diglyceride (1-18:1, 2-18:1) + phosphatidylethanolamine (1-16:1, 2-16:1) <=> triglyceride (1-18:1, 2-18:1, 3-16:1) + 1-acylglycerophosphoethanolamine (16:1)  (endoplasmic reticulum membrane)
   Genes: LRO1
   Evidence: PMID 22345606

124. PE (1-18:0, 2-16:1) diacylglycerol (1-18:1, 2-18:1) acyltransferase, ER membrane (r_2942), EC 2.3.1.158
   diglyceride (1-18:1, 2-18:1) + phosphatidylethanolamine (1-18:0, 2-16:1) <=> triglyceride (1-18:1, 2-18:1, 3-16:1) + 1-acylglycerophosphoethanolamine (18:0)  (endoplasmic reticulum membrane)
   Genes: LRO1
   Evidence: PMID 22345606

125. PE (1-18:1, 2-16:1) diacylglycerol (1-18:1, 2-18:1) acyltransferase, ER membrane (r_2943), EC 2.3.1.158
   diglyceride (1-18:1, 2-18:1) + phosphatidylethanolamine (1-18:1, 2-16:1) <=> triglyceride (1-18:1, 2-18:1, 3-16:1) + 1-acylglycerophosphoethanolamine (18:1)  (endoplasmic reticulum membrane)
   Genes: LRO1
   Evidence: PMID 22345606

126. PC (1-16:0, 2-16:1) diacylglycerol (1-18:1, 2-18:1) acyltransferase, ER membrane (r_3004), EC 2.3.1.158
   diglyceride (1-18:1, 2-18:1) + phosphatidylcholine (1-16:0, 2-16:1) <=> triglyceride (1-18:1, 2-18:1, 3-16:1) + 1-acylglycerophosphocholine (16:0)  (endoplasmic reticulum membrane)
   Genes: LRO1
   Evidence: PMID 22345606

127. PC (1-16:1, 2-16:1) diacylglycerol (1-18:1, 2-18:1) acyltransferase, ER membrane (r_3005), EC 2.3.1.158
   diglyceride (1-18:1, 2-18:1) + phosphatidylcholine (1-16:1, 2-16:1) <=> triglyceride (1-18:1, 2-18:1, 3-16:1) + 1-acylglycerophosphocholine (16:1)  (endoplasmic reticulum membrane)
   Genes: LRO1
   Evidence: PMID 22345606

128. PC (1-18:1, 2-16:1) diacylglycerol (1-18:1, 2-18:1) acyltransferase, ER membrane (r_3007), EC 2.3.1.158
   diglyceride (1-18:1, 2-18:1) + phosphatidylcholine (1-18:1, 2-16:1) <=> triglyceride (1-18:1, 2-18:1, 3-16:1) + 1-acylglycerophosphocholine (18:1)  (endoplasmic reticulum membrane)
   Genes: LRO1
   Evidence: PMID 22345606

129. PC (1-18:1, 2-18:1) diacylglycerol (1-18:1, 2-18:1) acyltransferase, ER membrane (r_3011), EC 2.3.1.158
   diglyceride (1-18:1, 2-18:1) + phosphatidylcholine (1-18:1, 2-18:1) <=> triglyceride (1-18:1, 2-18:1, 3-18:1) + 1-acylglycerophosphocholine (18:1)  (endoplasmic reticulum membrane)
   Genes: LRO1
   Evidence: PMID 22345606

130. PE (1-16:0, 2-18:1) diacylglycerol (1-18:1, 2-18:1) acyltransferase, ER membrane (r_2944), EC 2.3.1.158
   diglyceride (1-18:1, 2-18:1) + phosphatidylethanolamine (1-16:0, 2-18:1) <=> triglyceride (1-18:1, 2-18:1, 3-18:1) + 1-acylglycerophosphoethanolamine (16:0)  (endoplasmic reticulum membrane)
   Genes: LRO1
   Evidence: PMID 22345606

131. PE (1-16:1, 2-18:1) diacylglycerol (1-18:1, 2-18:1) acyltransferase, ER membrane (r_2945), EC 2.3.1.158
   diglyceride (1-18:1, 2-18:1) + phosphatidylethanolamine (1-16:1, 2-18:1) <=> triglyceride (1-18:1, 2-18:1, 3-18:1) + 1-acylglycerophosphoethanolamine (16:1)  (endoplasmic reticulum membrane)
   Genes: LRO1
   Evidence: PMID 22345606

132. PE (1-18:0, 2-18:1) diacylglycerol (1-18:1, 2-18:1) acyltransferase, ER membrane (r_2946), EC 2.3.1.158
   diglyceride (1-18:1, 2-18:1) + phosphatidylethanolamine (1-18:0, 2-18:1) <=> triglyceride (1-18:1, 2-18:1, 3-18:1) + 1-acylglycerophosphoethanolamine (18:0)  (endoplasmic reticulum membrane)
   Genes: LRO1
   Evidence: PMID 22345606

133. PE (1-18:1, 2-18:1) diacylglycerol (1-18:1, 2-18:1) acyltransferase, ER membrane (r_2947), EC 2.3.1.158
   diglyceride (1-18:1, 2-18:1) + phosphatidylethanolamine (1-18:1, 2-18:1) <=> triglyceride (1-18:1, 2-18:1, 3-18:1) + 1-acylglycerophosphoethanolamine (18:1)  (endoplasmic reticulum membrane)
   Genes: LRO1
   Evidence: PMID 22345606

134. PC (1-16:0, 2-18:1) diacylglycerol (1-18:1, 2-18:1) acyltransferase, ER membrane (r_3008), EC 2.3.1.158
   diglyceride (1-18:1, 2-18:1) + phosphatidylcholine (1-16:0, 2-18:1) <=> triglyceride (1-18:1, 2-18:1, 3-18:1) + 1-acylglycerophosphocholine (16:0)  (endoplasmic reticulum membrane)
   Genes: LRO1
   Evidence: PMID 22345606

135. PC (1-16:1, 2-18:1) diacylglycerol (1-18:1, 2-18:1) acyltransferase, ER membrane (r_3009), EC 2.3.1.158
   diglyceride (1-18:1, 2-18:1) + phosphatidylcholine (1-16:1, 2-18:1) <=> triglyceride (1-18:1, 2-18:1, 3-18:1) + 1-acylglycerophosphocholine (16:1)  (endoplasmic reticulum membrane)
   Genes: LRO1
   Evidence: PMID 22345606

136. PC (1-18:0, 2-18:1) diacylglycerol (1-18:1, 2-18:1) acyltransferase, ER membrane (r_3010), EC 2.3.1.158
   diglyceride (1-18:1, 2-18:1) + phosphatidylcholine (1-18:0, 2-18:1) <=> triglyceride (1-18:1, 2-18:1, 3-18:1) + 1-acylglycerophosphocholine (18:0)  (endoplasmic reticulum membrane)
   Genes: LRO1
   Evidence: PMID 22345606

137. 1-acyl-sn-glycerol-3-phosphate acyltransferase (1-16:1, 2-18:1), ER membrane (r_2335), EC 2.3.1.23, 2.3.1.51
   oleoyl-CoA + 1-acyl-sn-glycerol 3-phosphate (16:1) => CoA + phosphatidate (1-16:1, 2-18:1)  (endoplasmic reticulum membrane)
   Genes: SLC1 or ALE1
   Evidence: PMID 22345606

138. glycerol-3-phosphate acyltransferase (18:0), ER membrane (r_2310), EC 2.3.1.15, 2.3.1.42
   2 H+ + stearoyl-CoA + glycerol 3-phosphate => CoA + 1-acyl-sn-glycerol 3-phosphate (18:0)  (endoplasmic reticulum membrane)
   Genes: GPT2
   Evidence: PMID 22345606
   Note: model.S(1281,1002) curated (PR #222)

139. 1-acyl-sn-glycerol-3-phosphate acyltransferase (1-18:0, 2-16:1), ER membrane (r_2336), EC 2.3.1.23, 2.3.1.51
   palmitoleoyl-CoA(4-) + 1-acyl-sn-glycerol 3-phosphate (18:0) => CoA + phosphatidate (1-18:0, 2-16:1)  (endoplasmic reticulum membrane)
   Genes: ALE1
   Evidence: PMID 22345606

140. 1-acyl-sn-glycerol-3-phosphate acyltransferase (1-18:0, 2-18:1), ER membrane (r_2337), EC 2.3.1.23, 2.3.1.51
   oleoyl-CoA + 1-acyl-sn-glycerol 3-phosphate (18:0) => CoA + phosphatidate (1-18:0, 2-18:1)  (endoplasmic reticulum membrane)
   Genes: SLC1 or ALE1
   Evidence: PMID 22345606

141. glycerol-3-phosphate acyltransferase (18:1), ER membrane (r_2311), EC 2.3.1.15, 2.3.1.42
   2 H+ + oleoyl-CoA + glycerol 3-phosphate => CoA + 1-acyl-sn-glycerol 3-phosphate (18:1)  (endoplasmic reticulum membrane)
   Genes: GPT2
   Evidence: PMID 22345606
   Note: model.S(1281,1003) curated (PR #222)

142. 1-acyl-sn-glycerol-3-phosphate acyltransferase (1-18:1, 2-16:1), ER membrane (r_2338), EC 2.3.1.23, 2.3.1.51
   palmitoleoyl-CoA(4-) + 1-acyl-sn-glycerol 3-phosphate (18:1) => CoA + phosphatidate (1-18:1, 2-16:1)  (endoplasmic reticulum membrane)
   Genes: ALE1
   Evidence: PMID 22345606

143. 1-acyl-sn-glycerol-3-phosphate acyltransferase (1-18:1, 2-18:1), ER membrane (r_2339), EC 2.3.1.23, 2.3.1.51
   oleoyl-CoA + 1-acyl-sn-glycerol 3-phosphate (18:1) => CoA + phosphatidate (1-18:1, 2-18:1)  (endoplasmic reticulum membrane)
   Genes: SLC1 or ALE1
   Evidence: PMID 22345606

144. dihydroxyacetone phosphate acyltransferase (16:0), ER membrane (r_2312), EC 2.3.1.15, 2.3.1.42
   2 H+ + palmitoyl-CoA + dihydroxyacetone phosphate => CoA + acylglycerone phosphate (16:0)  (endoplasmic reticulum membrane)
   Genes: SCT1 or GPT2
   Evidence: PMID 22345606
   Note: model.S(1281,1004) curated (PR #222)

145. dihydroxyacetone phosphate acyltransferase (16:1), ER membrane (r_2313), EC 2.3.1.15, 2.3.1.42
   2 H+ + palmitoleoyl-CoA(4-) + dihydroxyacetone phosphate => CoA + acylglycerone phosphate (16:1)  (endoplasmic reticulum membrane)
   Genes: SCT1 or GPT2
   Evidence: PMID 22345606
   Note: model.S(1281,1005) curated (PR #222)

146. dihydroxyacetone phosphate acyltransferase (18:0), ER membrane (r_2314), EC 2.3.1.15, 2.3.1.42
   2 H+ + stearoyl-CoA + dihydroxyacetone phosphate => CoA + acylglycerone phosphate (18:0)  (endoplasmic reticulum membrane)
   Genes: GPT2
   Evidence: PMID 22345606
   Note: model.S(1281,1006) curated (PR #222)

147. dihydroxyacetone phosphate acyltransferase (18:1), ER membrane (r_2315), EC 2.3.1.15, 2.3.1.42
   2 H+ + oleoyl-CoA + dihydroxyacetone phosphate => CoA + acylglycerone phosphate (18:1)  (endoplasmic reticulum membrane)
   Genes: GPT2
   Evidence: PMID 22345606
   Note: model.S(1281,1007) curated (PR #222)

148. glycerol-3-phosphate acyltransferase (16:0), lipid particle (r_2316), EC 2.3.1.15, 2.3.1.42
   glycerol 3-phosphate [lipid particle] + 2 H+ [endoplasmic reticulum membrane] + palmitoyl-CoA [lipid particle] => CoA [lipid particle] + 1-acyl-sn-glycerol 3-phosphate (16:0) [lipid particle]
   Genes: GPT2
   Evidence: PMID 22345606
   Note: model.S(1281,1008) curated (PR #222)

149. 1-acyl-sn-glycerol-3-phosphate acyltransferase (1-16:0, 2-18:1), lipid particle (r_2340), EC 2.3.1.51, 3.1.1.3
   oleoyl-CoA + 1-acyl-sn-glycerol 3-phosphate (16:0) => CoA + phosphatidate (1-16:0, 2-18:1)  (lipid particle)
   Genes: SLC1 or TGL4 or TGL5
   Evidence: PMID 22345606

150. glycerol-3-phosphate acyltransferase (16:1), lipid particle (r_2317), EC 2.3.1.15, 2.3.1.42
   glycerol 3-phosphate [lipid particle] + 2 H+ [endoplasmic reticulum membrane] + palmitoleoyl-CoA(4-) [lipid particle] => CoA [lipid particle] + 1-acyl-sn-glycerol 3-phosphate (16:1) [lipid particle]
   Genes: GPT2
   Evidence: PMID 22345606
   Note: model.S(1281,1009) curated (PR #222)

151. 1-acyl-sn-glycerol-3-phosphate acyltransferase (1-16:1, 2-18:1), lipid particle (r_2341), EC 2.3.1.51, 3.1.1.3
   oleoyl-CoA + 1-acyl-sn-glycerol 3-phosphate (16:1) => CoA + phosphatidate (1-16:1, 2-18:1)  (lipid particle)
   Genes: SLC1 or TGL4 or TGL5
   Evidence: PMID 22345606

152. glycerol-3-phosphate acyltransferase (18:0), lipid particle (r_2318), EC 2.3.1.15, 2.3.1.42
   glycerol 3-phosphate [lipid particle] + 2 H+ [endoplasmic reticulum membrane] + stearoyl-CoA [lipid particle] => CoA [lipid particle] + 1-acyl-sn-glycerol 3-phosphate (18:0) [lipid particle]
   Genes: GPT2
   Evidence: PMID 22345606
   Note: model.S(1281,1010) curated (PR #222)

153. 1-acyl-sn-glycerol-3-phosphate acyltransferase (1-18:0, 2-18:1), lipid particle (r_2342), EC 2.3.1.51, 3.1.1.3
   oleoyl-CoA + 1-acyl-sn-glycerol 3-phosphate (18:0) => CoA + phosphatidate (1-18:0, 2-18:1)  (lipid particle)
   Genes: SLC1 or TGL4 or TGL5
   Evidence: PMID 22345606

154. glycerol-3-phosphate acyltransferase (18:1), lipid particle (r_2319), EC 2.3.1.15, 2.3.1.42
   glycerol 3-phosphate [lipid particle] + 2 H+ [endoplasmic reticulum membrane] + oleoyl-CoA [lipid particle] => CoA [lipid particle] + 1-acyl-sn-glycerol 3-phosphate (18:1) [lipid particle]
   Genes: GPT2
   Evidence: PMID 22345606
   Note: model.S(1281,1011) curated (PR #222)

155. 1-acyl-sn-glycerol-3-phosphate acyltransferase (1-18:1, 2-18:1), lipid particle (r_2343), EC 2.3.1.51, 3.1.1.3
   oleoyl-CoA + 1-acyl-sn-glycerol 3-phosphate (18:1) => CoA + phosphatidate (1-18:1, 2-18:1)  (lipid particle)
   Genes: SLC1 or TGL4 or TGL5
   Evidence: PMID 22345606

156. dihydroxyacetone phosphate acyltransferase (16:0), lipid particle (r_2320), EC 2.3.1.15, 2.3.1.42
   dihydroxyacetone phosphate + 2 H+ + palmitoyl-CoA => CoA + acylglycerone phosphate (16:0)  (lipid particle)
   Genes: GPT2
   Evidence: PMID 22345606
   Note: model.S(605,1012) curated (PR #222)

157. dihydroxyacetone phosphate acyltransferase (16:1), lipid particle (r_2321), EC 2.3.1.15, 2.3.1.42
   dihydroxyacetone phosphate + 2 H+ + palmitoleoyl-CoA(4-) => CoA + acylglycerone phosphate (16:1)  (lipid particle)
   Genes: GPT2
   Evidence: PMID 22345606
   Note: model.S(605,1013) curated (PR #222)

158. dihydroxyacetone phosphate acyltransferase (18:0), lipid particle (r_2322), EC 2.3.1.15, 2.3.1.42
   dihydroxyacetone phosphate + 2 H+ + stearoyl-CoA => CoA + acylglycerone phosphate (18:0)  (lipid particle)
   Genes: GPT2
   Evidence: PMID 22345606
   Note: model.S(605,1014) curated (PR #222)

159. dihydroxyacetone phosphate acyltransferase (18:1), lipid particle (r_2323), EC 2.3.1.15, 2.3.1.42
   dihydroxyacetone phosphate + 2 H+ + oleoyl-CoA => CoA + acylglycerone phosphate (18:1)  (lipid particle)
   Genes: GPT2
   Evidence: PMID 22345606
   Note: model.S(605,1015) curated (PR #222)

160. lysoPE (1-16:0) oleoyl-CoA acyltransferase, lipid particle (r_3312), EC 3.1.1.3
   oleoyl-CoA + 1-acylglycerophosphoethanolamine (16:0) => CoA + phosphatidylethanolamine (1-16:0, 2-18:1)  (lipid particle)
   Genes: TGL3
   Evidence: PMID 20016004

161. lysoPE (1-16:1) oleoyl-CoA acyltransferase, lipid particle (r_3313), EC 3.1.1.3
   oleoyl-CoA + 1-acylglycerophosphoethanolamine (16:1) => CoA + phosphatidylethanolamine (1-16:1, 2-18:1)  (lipid particle)
   Genes: TGL3
   Evidence: PMID 20016004

162. PA kinase (1-16:0, 2-16:1), Golgi membrane (r_3332)
   phosphatidate (1-16:0, 2-16:1) + H+ + ATP <=> ADP + 1,2-diacylglycerol 3-diphosphate (1-16:0, 2-16:1)  (Golgi membrane)
   Note: model.S(1640,2934) curated (PR #222)

163. PA kinase (1-16:1, 2-16:1), Golgi membrane (r_3333)
   phosphatidate (1-16:1, 2-16:1) + H+ + ATP <=> ADP + 1,2-diacylglycerol 3-diphosphate (1-16:1, 2-16:1)  (Golgi membrane)
   Note: model.S(1640,2935) curated (PR #222)

164. PA kinase (1-18:0, 2-16:1), Golgi membrane (r_3334)
   phosphatidate (1-18:0, 2-16:1) + H+ + ATP <=> ADP + 1,2-diacylglycerol 3-diphosphate (1-18:0, 2-16:1)  (Golgi membrane)
   Note: model.S(1640,2936) curated (PR #222)

165. PA kinase (1-18:1, 2-16:1), Golgi membrane (r_3335)
   phosphatidate (1-18:1, 2-16:1) + H+ + ATP <=> ADP + 1,2-diacylglycerol 3-diphosphate (1-18:1, 2-16:1)  (Golgi membrane)
   Note: model.S(1640,2937) curated (PR #222)

166. PA kinase (1-16:0, 2-18:1), Golgi membrane (r_3336)
   phosphatidate (1-16:0, 2-18:1) + H+ + ATP <=> ADP + 1,2-diacylglycerol 3-diphosphate (1-16:0, 2-18:1)  (Golgi membrane)
   Note: model.S(1640,2938) curated (PR #222)

167. PA kinase (1-16:1, 2-18:1), Golgi membrane (r_3337)
   phosphatidate (1-16:1, 2-18:1) + H+ + ATP <=> ADP + 1,2-diacylglycerol 3-diphosphate (1-16:1, 2-18:1)  (Golgi membrane)
   Note: model.S(1640,2939) curated (PR #222)

168. PA kinase (1-18:0, 2-18:1), Golgi membrane (r_3338)
   phosphatidate (1-18:0, 2-18:1) + H+ + ATP <=> ADP + 1,2-diacylglycerol 3-diphosphate (1-18:0, 2-18:1)  (Golgi membrane)
   Note: model.S(1640,2940) curated (PR #222)

169. PA kinase (1-18:1, 2-18:1), Golgi membrane (r_3339)
   phosphatidate (1-18:1, 2-18:1) + H+ + ATP <=> ADP + 1,2-diacylglycerol 3-diphosphate (1-18:1, 2-18:1)  (Golgi membrane)
   Note: model.S(1640,2941) curated (PR #222)

170. PA kinase (1-16:0, 2-16:1), vacuolar membrane (r_3340)
   phosphatidate (1-16:0, 2-16:1) + H+ + ATP <=> ADP + 1,2-diacylglycerol 3-diphosphate (1-16:0, 2-16:1)  (vacuolar membrane)
   Note: model.S(1658,2942) curated (PR #222)

171. PA kinase (1-16:1, 2-16:1), vacuolar membrane (r_3341)
   phosphatidate (1-16:1, 2-16:1) + H+ + ATP <=> ADP + 1,2-diacylglycerol 3-diphosphate (1-16:1, 2-16:1)  (vacuolar membrane)
   Note: model.S(1658,2943) curated (PR #222)

172. PA kinase (1-18:0, 2-16:1), vacuolar membrane (r_3342)
   phosphatidate (1-18:0, 2-16:1) + H+ + ATP <=> ADP + 1,2-diacylglycerol 3-diphosphate (1-18:0, 2-16:1)  (vacuolar membrane)
   Note: model.S(1658,2944) curated (PR #222)

173. PA kinase (1-18:1, 2-16:1), vacuolar membrane (r_3343)
   phosphatidate (1-18:1, 2-16:1) + H+ + ATP <=> ADP + 1,2-diacylglycerol 3-diphosphate (1-18:1, 2-16:1)  (vacuolar membrane)
   Note: model.S(1658,2945) curated (PR #222)

174. PA kinase (1-16:0, 2-18:1), vacuolar membrane (r_3344)
   phosphatidate (1-16:0, 2-18:1) + H+ + ATP <=> ADP + 1,2-diacylglycerol 3-diphosphate (1-16:0, 2-18:1)  (vacuolar membrane)
   Note: model.S(1658,2946) curated (PR #222)

175. PA kinase (1-16:1, 2-18:1), vacuolar membrane (r_3345)
   phosphatidate (1-16:1, 2-18:1) + H+ + ATP <=> ADP + 1,2-diacylglycerol 3-diphosphate (1-16:1, 2-18:1)  (vacuolar membrane)
   Note: model.S(1658,2947) curated (PR #222)

176. PA kinase (1-18:0, 2-18:1), vacuolar membrane (r_3346)
   phosphatidate (1-18:0, 2-18:1) + H+ + ATP <=> ADP + 1,2-diacylglycerol 3-diphosphate (1-18:0, 2-18:1)  (vacuolar membrane)
   Note: model.S(1658,2948) curated (PR #222)

177. PA kinase (1-18:1, 2-18:1), vacuolar membrane (r_3347)
   phosphatidate (1-18:1, 2-18:1) + H+ + ATP <=> ADP + 1,2-diacylglycerol 3-diphosphate (1-18:1, 2-18:1)  (vacuolar membrane)
   Note: model.S(1658,2949) curated (PR #222)

178. acyl-CoA:sn-glycerol-3-phosphate 1-O-acyltransferase (r_4277), EC 2.3.1.51
   Acyl-CoA + 1-acyl-sn-glycerol 3-phosphate <=> CoA + 1,2-diacyl-sn-glycerol 3-phosphate  (endoplasmic reticulum)
   Genes: ICT1 or LOA1
   Note: added after new annotation (PR #142)

179. D-Glyceraldehyde:NAD+ oxidoreductase (r_4291), EC 1.2.1.3
   D-glyceraldehyde + H2O + NAD <=> 2 H+ + NADH + D-Glycerate  (cytoplasm)
   Genes: HFD1
   Note: added after new annotation (PR #142)

180. Glycerol-2-phosphate phosphohydrolase (r_4342), EC 3.1.3.19
   H2O + glycerol 2-phosphate(2-) => glycerol + phosphate  (cytoplasm)
   Note: added after the Biolog update (PR #149); rhea:13105;glycerol 2-phosphate(2-)_P Source

181. glycerol-1-phosphate phosphohydrolase (r_4435)
   H2O + glycerol 1-phosphate => glycerol + phosphate  (cytoplasm)
   Genes: GPP1 or GPP2
   Note: added after the Biolog update (PR #149); glycerol 1-phosphate_P Source